GCA_900200035.1 (dienerlab/2026_strain_course): methylerythritol phosphate pathway II
Organism: an organism or community that the file does not name
14 reactions and 10 genes.

1. CTP: 2-C-Methyl-D-erythritol 4-phosphate cytidylyltransferase (rxn03907_c0), EC 2.7.7.60
   CTP + 2-C-methyl-D-erythritol4-phosphate <=> PPi + 4--cytidine5-diphospho-2-C-methyl-D-erythritol  (cytosol)
   Genes: FZTC01000012_1_196

2. ATP:4-(Cytidine 5'-diphospho)-2-C-methyl-D-erythritol 2-phosphotransferase (rxn03908_c0), EC 2.7.1.148
   ATP + 4--cytidine5-diphospho-2-C-methyl-D-erythritol => H+ + ADP + 2-phospho-4--cytidine5-diphospho-2-C-methyl-D-erythritol  (cytosol)
   Genes: FZTC01000020_1_29

3. 2-Phospho-4-(cytidine 5'-diphospho)-2-C-methyl-D-erythritol CMP-lyase (cyclizing) (rxn03910_c0), EC 4.6.1.12
   2-phospho-4--cytidine5-diphospho-2-C-methyl-D-erythritol => CMP + 2-C-methyl-D-erythritol2-4-cyclodiphosphate  (cytosol)
   Genes: FZTC01000012_1_195

4. (E)-4-hydroxy-3-methylbut-2-en-1-yl-diphosphate:protein-disulfide (rxn06991_c0), EC 1.17.7.1
   2-C-methyl-D-erythritol2-4-cyclodiphosphate + Protein dithiol => H2O + 1-Hydroxy-2-methyl-2-butenyl 4-diphosphate + Protein disulfide  (cytosol)
   Genes: FZTC01000022_1_374

5. isopentenyl-diphosphate:NAD(P)+ oxidoreductase (rxn04113_c0), EC 1.17.7.4
   H+ + NADPH + 1-Hydroxy-2-methyl-2-butenyl 4-diphosphate => H2O + NADP + Isopentenyldiphosphate  (cytosol)
   Genes: FZTC01000014_1_168

6. Isopentenyl-diphosphate delta3-delta2-isomerase (rxn00830_c0), EC 5.3.3.2
   Isopentenyldiphosphate <=> DMAPP  (cytosol)
   Genes: FZTC01000034_1_45

7. 1-hydroxy-2-methyl-2-(E)-butenyl 4-diphosphate reductase (dmpp) (rxn08352_c0), EC 1.17.7.4
   H2O + NAD + DMAPP => H+ + NADH + 1-Hydroxy-2-methyl-2-butenyl 4-diphosphate  (cytosol)
   Genes: FZTC01000014_1_168

8. dimethyallyl diphosphate:NADP+ oxidoreductase (rxn04996_c0), EC 1.17.7.4
   H+ + NADPH + 1-Hydroxy-2-methyl-2-butenyl 4-diphosphate => H2O + NADP + DMAPP  (cytosol)
   Genes: FZTC01000014_1_168

9. isopentenyl-diphosphate:NAD+ oxidoreductase (rxn08756_c0), EC 1.17.7.4
   H+ + NADH + 1-Hydroxy-2-methyl-2-butenyl 4-diphosphate => H2O + NAD + Isopentenyldiphosphate  (cytosol)
   Genes: FZTC01000014_1_168

10. (E)-4-hydroxy-3-methylbut-2-enyl-diphosphate synthase (rxn26477_c0), EC 1.17.7.3
   2 H+ + 2-C-methyl-D-erythritol2-4-cyclodiphosphate + 2 Reducedferredoxin => H2O + 1-Hydroxy-2-methyl-2-butenyl 4-diphosphate + 2 Oxidizedferredoxin  (cytosol)
   Genes: FZTC01000022_1_374

11. 1-Deoxy-D-xylulose-5-phosphate pyruvate-lyase (carboxylating) (rxn03909_c0), EC 2.2.1.7
   H+ + Pyruvate + Glyceraldehyde3-phosphate => CO2 + 1-deoxy-D-xylulose5-phosphate  (cytosol)
   Genes: FZTC01000015_1_201

12. 1-Deoxy-D-xylulose-5-phosphate isomeroreductase (rxn03958_c0), EC 1.1.1.267
   NADP + 2-C-methyl-D-erythritol4-phosphate <=> H+ + NADPH + 1-deoxy-D-xylulose5-phosphate  (cytosol)
   Genes: FZTC01000014_1_339

13. dTDP-4-amino-4,6-dideoxy-D-glucose acetyltransferase (rxn11409_c0), EC 2.3.1.39
   Acetyl-CoA + dTDP-4-amino-4,6-dideoxy-D-galactose => H+ + CoA + dTDP-4-acetamido-4,6-dideoxy-D-galactose  (cytosol)
   Genes: FZTC01000007_1_35 or FZTC01000012_1_195 or FZTC01000017_1_189

14. Isopentenyl phosphate isomerase (rxn13773_c0), EC 5.3.3.2
   Isopentenyl phosphate <=> DMAP  (cytosol)
   Genes: FZTC01000034_1_45

Genes: FZTC01000034_1_45, FZTC01000012_1_196, FZTC01000020_1_29, FZTC01000015_1_201, FZTC01000012_1_195, FZTC01000014_1_339, FZTC01000014_1_168, FZTC01000022_1_374, FZTC01000007_1_35, FZTC01000017_1_189